Clostridium ljungdahlii DSM 13528 (ThierryMondeel/FOSBE_2016): Alternate Carbon Metabolism
Organism: Clostridium ljungdahlii DSM 13528
30 reactions and 36 genes.
The model file names no subsystems; reactions are grouped by the subsystem or pathway that their identifiers have in BiGG, VMH, KEGG or MetaCyc, so a group may be only a fragment of its pathway.

1. Alcohol dehydrogenase (butanol) (ALCD4), EC 1.1.1, 1.1.1.-
   NAD+ + Butanol → Butanal + NADH + H+  (cytosol)
   Genes: CLJU_RS08100 or CLJU_RS08095 Closed in the default model.

2. L-arabinose isomerase (ARAI), EC 5.3.1.4, 5.3.1.5
   L-Arabinose ⇌ L-Ribulose  (cytosol)
   Genes: CLJU_RS00585

3. L-ribulokinase (L-ribulose) (RBK_L1), EC 2.7.1.16
   L-Ribulose + ATP → H+ + ADP + L-Ribulose 5-phosphate  (cytosol)
   Genes: CLJU_RS00595

4. L-ribulose-phosphate 4-epimerase (RBP4E), EC 5.1.3.4
   L-Ribulose 5-phosphate ⇌ D-Xylulose 5-phosphate  (cytosol)
   Genes: araD [CLJU_RS00590]

5. Arginine deiminase (ARGDr), EC 3.5.3.6
   H2O + L-Arginine → L-Citrulline + Ammonium  (cytosol)
   Genes: CLJU_RS04570

6. Fructose-1-phosphate kinase (FRUK), EC 2.7.1.56
   D-Fructose 1-phosphate + ATP → H+ + ADP + D-Fructose 1,6-bisphosphate  (cytosol)
   Genes: CLJU_RS10115

7. Glycerol-3-phosphate dehydrogenase (NADP) (G3PD2), EC 1.1.1.94
   NADP+ + Glycerol 3-phosphate ⇌ Dihydroxyacetone phosphate + NADPH + H+  (cytosol)
   Genes: gpsA [CLJU_RS06125]

8. Rhamnulose-1-phosphate aldolase (RMPA), EC 4.1.2.19
   L-Rhamnulose 1-phosphate ⇌ Dihydroxyacetone phosphate + L-Lactaldehyde  (cytosol)
   Genes: CLJU_RS20985

9. Lacaldehyde reductase (S-propane-1,2-diol forming) (LCARS), EC 1.1.1.77
   NADH + L-Lactaldehyde + H+ ⇌ (S)-Propane-1,2-diol + NAD+  (cytosol)
   Genes: CLJU_RS17680

10. Galactarate dehydratase (GALCTD), EC 4.2.1.42
   D-Galactarate → H2O + 5-Dehydro-4-deoxy-D-glucarate  (cytosol)
   Genes: garD [CLJU_RS13880]

11. Glucarate dehydratase (GLCRD), EC 4.2.1.40
   D-Glucarate → H2O + 5-Dehydro-4-deoxy-D-glucarate  (cytosol)
   Genes: CLJU_RS13910 or gudD [CLJU_RS13895]

12. Glycerol dehydrogenase (GLYCDx), EC 1.1.1.6
   NAD+ + Glycerol → NADH + Dihydroxyacetone + H+  (cytosol)
   Genes: gldA [CLJU_RS13095]

13. Gluconokinase (GNK), EC 2.7.1.12
   D-Gluconate + ATP → 6-Phospho-D-gluconate + ADP + H+  (cytosol)
   Genes: CLJU_RS05695

14. Mannose-6-phosphate isomerase (MAN6PI), EC 5.3.1.8
   D-Mannose 6-phosphate ⇌ D-Fructose 6-phosphate  (cytosol)
   Genes: CLJU_RS19425

15. 2-Oxobutanoate formate lyase (OBTFL), EC 2.3.1, 2.3.1.54
   2-Oxobutanoate + CoA → Propanoyl-CoA + Formate  (cytosol)
   Genes: (CLJU_RS12795 and CLJU_RS12800) or (CLJU_RS05805 and CLJU_RS05810) or (CLJU_RS19615 and CLJU_RS19620)

16. Phosphate acetyltransferase (PTA2), EC 2.3.1.222, 2.3.1.8
   Phosphate + Propanoyl-CoA → CoA + Propanoyl phosphate  (cytosol)
   Genes: CLJU_RS06260

17. Propionate kinase (PPAKr), EC 2.7.2.15
   ADP + Propanoyl phosphate ⇌ Propionate (n-C3:0) + ATP  (cytosol)
   Genes: CLJU_RS06265

18. Phosphofructokinase (PFK_2), EC 2.7.1.11, 2.7.1.144, 2.7.1.56
   ATP + D-Tagatose 6-phosphate → H+ + D-Tagatose 1,6-biphosphate + ADP  (cytosol)
   Genes: CLJU_RS01590 or CLJU_RS12705

19. Phosphoglucomutase (PGMT), EC 5.4.2.2, 5.4.2.5, 5.4.2.8
   D-Glucose 1-phosphate ⇌ D-Glucose 6-phosphate  (cytosol)
   Genes: CLJU_RS19260

20. Phosphopentomutase (PPM), EC 5.4.2, 5.4.2.2, 5.4.2.7
   Alpha-D-Ribose 1-phosphate ⇌ Alpha-D-Ribose 5-phosphate  (cytosol)
   Genes: CLJU_RS08920

21. Phosphopentomutase 2 (deoxyribose) (PPM2), EC 5.4.2.7
   2-Deoxy-D-ribose 1-phosphate ⇌ 2-Deoxy-D-ribose 5-phosphate  (cytosol)
   Genes: CLJU_RS08920

22. Deoxyribose-phosphate aldolase (DRPA), EC 4.1.2.4
   2-Deoxy-D-ribose 5-phosphate → Acetaldehyde + Glyceraldehyde 3-phosphate  (cytosol)
   Genes: CLJU_RS08910

23. Ribokinase (RBK), EC 2.7.1.15
   ATP + D-Ribose → Alpha-D-Ribose 5-phosphate + H+ + ADP  (cytosol)

24. L-rhamnose isomerase (RMI), EC 5.3.1.14
   L-Rhamnose ⇌ L-Rhamnulose  (cytosol)
   Genes: CLJU_RS20990

25. Rhamnulokinase (RMK), EC 2.7.1.5
   L-Rhamnulose + ATP → H+ + ADP + L-Rhamnulose 1-phosphate  (cytosol)
   Genes: CLJU_RS20995

26. Tartronate semialdehyde reductase (TRSARr), EC 1.1.1, 1.1.1.60
   NADH + 2-Hydroxy-3-oxopropanoate + H+ ⇌ (R)-Glycerate + NAD+  (cytosol)
   Genes: garR [CLJU_RS13875] or garR [CLJU_RS00330]

27. UDPglucose 4-epimerase (UDPG4E), EC 5.1.3.2
   UDPglucose ⇌ UDPgalactose  (cytosol)
   Genes: CLJU_RS10655

28. Xylose isomerase (XYLI1), EC 5.3.1.5
   D-Xylose ⇌ D-Xylulose  (cytosol)
   Genes: CLJU_RS08960

29. Xylulokinase (XYLK), EC 2.7.1.17
   D-Xylulose + ATP → D-Xylulose 5-phosphate + ADP + H+  (cytosol)
   Genes: CLJU_RS05675 or CLJU_RS08965

30. Xylose isomerase (XYLI2), EC 5.3.1.5
   D-Glucose ⇌ D-Fructose  (cytosol)
   Genes: CLJU_RS08960